Omega-6 fatty acid metabolism in Homo sapiens
Subsystem of ecModel_batch (SysBioChalmers/EnzymeConstrained_humanModels), a genome-scale metabolic model of Homo sapiens. It holds 114 reactions and 33 genes.

reaction | equation | compartment | EC | gene rule | PMID
arm_HMR_2368: (arm) | H+ + linoleoyl-CoA + NADPH + O2 => pmet_HMR_2368 | cytosol | - | FADS2 or FADS1 or FADS3 | -
HMR_2368No1: (No1) | 0.0073409 prot_O95864 [extracellular] + pmet_HMR_2368 [cytosol] => gamma-linolenoyl-CoA [cytosol] + 2 H2O [cytosol] + NADP+ [cytosol] | several | - | FADS2 | -
arm_HMR_2371: (arm) | gamma-linolenoyl-CoA + H+ + malonyl-CoA => pmet_HMR_2371 | cytosol | - | ELOVL5 or ELOVL1 or ELOVL4 or ELOVL6 or ELOVL2 | -
HMR_2371No1: (No1) | 0.00010288 prot_Q9NYP7 [extracellular] + pmet_HMR_2371 [cytosol] => 3-oxo-dihomo-gamma-linolenoyl-CoA [cytosol] + CO2 [cytosol] + CoA [cytosol] | several | - | ELOVL5 | -
HMR_2374: HMR 2374 | 3-oxo-dihomo-gamma-linolenoyl-CoA + H+ + NADPH => 3(S)-hydroxy-dihomo-gamma-linolenoyl-CoA + NADP+ | cytosol | - | - | -
HMR_2376: HMR 2376 | 3(S)-hydroxy-dihomo-gamma-linolenoyl-CoA => H2O + trans-2-cis,cis,cis-8,11,14-eicosatetraenoyl-CoA | cytosol | - | - | -
HMR_2378No1: (No1) | H+ [cytosol] + NADPH [cytosol] + trans-2-cis,cis,cis-8,11,14-eicosatetraenoyl-CoA [cytosol] + 0.0016244 prot_Q9NZ01 [extracellular] => dihomo-gamma-linolenoyl-CoA [cytosol] + NADP+ [cytosol] | several | - | TECR | -
arm_HMR_2380: (arm) | dihomo-gamma-linolenoyl-CoA + H+ + NADPH + O2 => pmet_HMR_2380 | cytosol | - | FADS2 or FADS1 or FADS3 | -
HMR_2380No1: (No1) | 0.0073409 prot_O95864 [extracellular] + pmet_HMR_2380 [cytosol] => arachidonyl-CoA [cytosol] + 2 H2O [cytosol] + NADP+ [cytosol] | several | - | FADS2 | -
arm_HMR_2383: (arm) | arachidonyl-CoA + H+ + malonyl-CoA => pmet_HMR_2383 | cytosol | - | ELOVL5 or ELOVL1 or ELOVL4 or ELOVL6 or ELOVL2 | -
HMR_2383No1: (No1) | 0.00010288 prot_Q9NYP7 [extracellular] + pmet_HMR_2383 [cytosol] => 3-oxo-docosa-7,10,13,16-all-cis-tetraenoyl-CoA [cytosol] + CO2 [cytosol] + CoA [cytosol] | several | - | ELOVL5 | -
HMR_2387No1: (No1) | 3-oxo-docosa-7,10,13,16-all-cis-tetraenoyl-CoA [cytosol] + H+ [cytosol] + NADPH [cytosol] + 4.7893e-05 prot_Q53GQ0 [extracellular] => 3(S)-hydroxy-docosa-7,10,13,16-all-cis-tetraenoyl-CoA [cytosol] + NADP+ [cytosol] | several | - | HSD17B12 | -
arm_HMR_2389: (arm) | 3(S)-hydroxy-docosa-7,10,13,16-all-cis-tetraenoyl-CoA => pmet_HMR_2389 | cytosol | - | HACD3 or HIGD2A or HACD1 or HACD4 or HACD2 | -
HMR_2389No1: (No1) | 6.6138e-11 prot_Q9P035 [extracellular] + pmet_HMR_2389 [cytosol] => (2E,7Z,10Z,13Z,16Z)-docosapentaenoyl-CoA [cytosol] + H2O [cytosol] | several | - | HACD3 | -
HMR_2389No2: (No2) | 6.6138e-11 prot_Q9BW72 [extracellular] + pmet_HMR_2389 [cytosol] => (2E,7Z,10Z,13Z,16Z)-docosapentaenoyl-CoA [cytosol] + H2O [cytosol] | several | - | HIGD2A | -
HMR_2389No3: (No3) | 6.6138e-11 prot_B0YJ81 [extracellular] + pmet_HMR_2389 [cytosol] => (2E,7Z,10Z,13Z,16Z)-docosapentaenoyl-CoA [cytosol] + H2O [cytosol] | several | - | HACD1 | -
HMR_2389No4: (No4) | 6.6138e-11 prot_Q5VWC8 [extracellular] + pmet_HMR_2389 [cytosol] => (2E,7Z,10Z,13Z,16Z)-docosapentaenoyl-CoA [cytosol] + H2O [cytosol] | several | - | HACD4 | -
HMR_2389No5: (No5) | 6.6138e-11 prot_Q6Y1H2 [extracellular] + pmet_HMR_2389 [cytosol] => (2E,7Z,10Z,13Z,16Z)-docosapentaenoyl-CoA [cytosol] + H2O [cytosol] | several | - | HACD2 | -
HMR_2383No2: (No2) | 0.00010288 prot_Q9BW60 [extracellular] + pmet_HMR_2383 [cytosol] => 3-oxo-docosa-7,10,13,16-all-cis-tetraenoyl-CoA [cytosol] + CO2 [cytosol] + CoA [cytosol] | several | - | ELOVL1 | -
HMR_2383No3: (No3) | 0.00010288 prot_Q9GZR5 [extracellular] + pmet_HMR_2383 [cytosol] => 3-oxo-docosa-7,10,13,16-all-cis-tetraenoyl-CoA [cytosol] + CO2 [cytosol] + CoA [cytosol] | several | - | ELOVL4 | -
HMR_2383No4: (No4) | 0.00010288 prot_Q9H5J4 [extracellular] + pmet_HMR_2383 [cytosol] => 3-oxo-docosa-7,10,13,16-all-cis-tetraenoyl-CoA [cytosol] + CO2 [cytosol] + CoA [cytosol] | several | - | ELOVL6 | -
HMR_2383No5: (No5) | 0.00010288 prot_Q9NXB9 [extracellular] + pmet_HMR_2383 [cytosol] => 3-oxo-docosa-7,10,13,16-all-cis-tetraenoyl-CoA [cytosol] + CO2 [cytosol] + CoA [cytosol] | several | - | ELOVL2 | -
HMR_2380No2: (No2) | 0.00079365 prot_O60427 [extracellular] + pmet_HMR_2380 [cytosol] => arachidonyl-CoA [cytosol] + 2 H2O [cytosol] + NADP+ [cytosol] | several | - | FADS1 | -
HMR_2380No3: (No3) | 0.00079365 prot_Q9Y5Q0 [extracellular] + pmet_HMR_2380 [cytosol] => arachidonyl-CoA [cytosol] + 2 H2O [cytosol] + NADP+ [cytosol] | several | - | FADS3 | -
arm_HMR_2415: (arm) | dihomo-gamma-linolenoyl-CoA + H+ + malonyl-CoA => pmet_HMR_2415 | cytosol | - | ELOVL5 or ELOVL1 or ELOVL4 or ELOVL6 or ELOVL2 | -
HMR_2415No1: (No1) | 0.00010288 prot_Q9NYP7 [extracellular] + pmet_HMR_2415 [cytosol] => 3-oxo-docosa-cis,cis,cis-10,13,16-trienoyl-CoA [cytosol] + CO2 [cytosol] + CoA [cytosol] | several | - | ELOVL5 | -
HMR_2417No1: (No1) | 3-oxo-docosa-cis,cis,cis-10,13,16-trienoyl-CoA [cytosol] + H+ [cytosol] + NADPH [cytosol] + 4.7893e-05 prot_Q53GQ0 [extracellular] => 3(S)-hydroxy-10,13,16-all-cis-docosatrienoyl-CoA [cytosol] + NADP+ [cytosol] | several | - | HSD17B12 | -
arm_HMR_2419: (arm) | 3(S)-hydroxy-10,13,16-all-cis-docosatrienoyl-CoA => pmet_HMR_2419 | cytosol | - | HACD3 or HIGD2A or HACD1 or HACD4 or HACD2 | -
HMR_2419No1: (No1) | 6.6138e-11 prot_Q9P035 [extracellular] + pmet_HMR_2419 [cytosol] => H2O [cytosol] + trans,cis,cis,cis-2,10,13,16-docosatetraenoyl-CoA [cytosol] | several | - | HACD3 | -
HMR_2421No1: (No1) | H+ [cytosol] + NADPH [cytosol] + trans,cis,cis,cis-2,10,13,16-docosatetraenoyl-CoA [cytosol] + 0.0016244 prot_Q9NZ01 [extracellular] => 10,13,16-docosatrienoyl-CoA [cytosol] + NADP+ [cytosol] | several | - | TECR | -
HMR_2419No2: (No2) | 6.6138e-11 prot_Q9BW72 [extracellular] + pmet_HMR_2419 [cytosol] => H2O [cytosol] + trans,cis,cis,cis-2,10,13,16-docosatetraenoyl-CoA [cytosol] | several | - | HIGD2A | -
HMR_2419No3: (No3) | 6.6138e-11 prot_B0YJ81 [extracellular] + pmet_HMR_2419 [cytosol] => H2O [cytosol] + trans,cis,cis,cis-2,10,13,16-docosatetraenoyl-CoA [cytosol] | several | - | HACD1 | -
HMR_2419No4: (No4) | 6.6138e-11 prot_Q5VWC8 [extracellular] + pmet_HMR_2419 [cytosol] => H2O [cytosol] + trans,cis,cis,cis-2,10,13,16-docosatetraenoyl-CoA [cytosol] | several | - | HACD4 | -
HMR_2419No5: (No5) | 6.6138e-11 prot_Q6Y1H2 [extracellular] + pmet_HMR_2419 [cytosol] => H2O [cytosol] + trans,cis,cis,cis-2,10,13,16-docosatetraenoyl-CoA [cytosol] | several | - | HACD2 | -
HMR_2415No2: (No2) | 0.00010288 prot_Q9BW60 [extracellular] + pmet_HMR_2415 [cytosol] => 3-oxo-docosa-cis,cis,cis-10,13,16-trienoyl-CoA [cytosol] + CO2 [cytosol] + CoA [cytosol] | several | - | ELOVL1 | -
HMR_2415No3: (No3) | 0.00010288 prot_Q9GZR5 [extracellular] + pmet_HMR_2415 [cytosol] => 3-oxo-docosa-cis,cis,cis-10,13,16-trienoyl-CoA [cytosol] + CO2 [cytosol] + CoA [cytosol] | several | - | ELOVL4 | -
HMR_2415No4: (No4) | 0.00010288 prot_Q9H5J4 [extracellular] + pmet_HMR_2415 [cytosol] => 3-oxo-docosa-cis,cis,cis-10,13,16-trienoyl-CoA [cytosol] + CO2 [cytosol] + CoA [cytosol] | several | - | ELOVL6 | -
HMR_2415No5: (No5) | 0.00010288 prot_Q9NXB9 [extracellular] + pmet_HMR_2415 [cytosol] => 3-oxo-docosa-cis,cis,cis-10,13,16-trienoyl-CoA [cytosol] + CO2 [cytosol] + CoA [cytosol] | several | - | ELOVL2 | -
HMR_2371No2: (No2) | 0.00010288 prot_Q9BW60 [extracellular] + pmet_HMR_2371 [cytosol] => 3-oxo-dihomo-gamma-linolenoyl-CoA [cytosol] + CO2 [cytosol] + CoA [cytosol] | several | - | ELOVL1 | -
HMR_2371No3: (No3) | 0.00010288 prot_Q9GZR5 [extracellular] + pmet_HMR_2371 [cytosol] => 3-oxo-dihomo-gamma-linolenoyl-CoA [cytosol] + CO2 [cytosol] + CoA [cytosol] | several | - | ELOVL4 | -
HMR_2371No4: (No4) | 0.00010288 prot_Q9H5J4 [extracellular] + pmet_HMR_2371 [cytosol] => 3-oxo-dihomo-gamma-linolenoyl-CoA [cytosol] + CO2 [cytosol] + CoA [cytosol] | several | - | ELOVL6 | -
HMR_2371No5: (No5) | 0.00010288 prot_Q9NXB9 [extracellular] + pmet_HMR_2371 [cytosol] => 3-oxo-dihomo-gamma-linolenoyl-CoA [cytosol] + CO2 [cytosol] + CoA [cytosol] | several | - | ELOVL2 | -
HMR_2368No2: (No2) | 0.00079365 prot_O60427 [extracellular] + pmet_HMR_2368 [cytosol] => gamma-linolenoyl-CoA [cytosol] + 2 H2O [cytosol] + NADP+ [cytosol] | several | - | FADS1 | -
HMR_2368No3: (No3) | 0.00079365 prot_Q9Y5Q0 [extracellular] + pmet_HMR_2368 [cytosol] => gamma-linolenoyl-CoA [cytosol] + 2 H2O [cytosol] + NADP+ [cytosol] | several | - | FADS3 | -
arm_HMR_2395: (arm) | (7Z,10Z,13Z,16Z)-docosatetraenoyl-CoA + H+ + malonyl-CoA => pmet_HMR_2395 | cytosol | - | ELOVL5 or ELOVL1 or ELOVL4 or ELOVL6 or ELOVL2 | -
HMR_2395No1: (No1) | 0.00010288 prot_Q9NYP7 [extracellular] + pmet_HMR_2395 [cytosol] => 3-oxo-tetracosa-9,12,15,18-all-cis-tetraenoyl-CoA [cytosol] + CO2 [cytosol] + CoA [cytosol] | several | - | ELOVL5 | -
HMR_2397No1: (No1) | 3-oxo-tetracosa-9,12,15,18-all-cis-tetraenoyl-CoA [cytosol] + H+ [cytosol] + NADPH [cytosol] + 4.7893e-05 prot_Q53GQ0 [extracellular] => 3(S)-hydroxy-tetracosa-12,15,18,21-all-cis-tetraenoyl-CoA [cytosol] + NADP+ [cytosol] | several | - | HSD17B12 | -
arm_HMR_2399: (arm) | 3(S)-hydroxy-tetracosa-12,15,18,21-all-cis-tetraenoyl-CoA => pmet_HMR_2399 | cytosol | - | HACD3 or HIGD2A or HACD1 or HACD4 or HACD2 | -
HMR_2399No1: (No1) | 6.6138e-11 prot_Q9P035 [extracellular] + pmet_HMR_2399 [cytosol] => 2-trans-9,12,15,18-all-cis-tetracosapentaenoyl-CoA [cytosol] + H2O [cytosol] | several | - | HACD3 | -
HMR_2401No1: (No1) | 2-trans-9,12,15,18-all-cis-tetracosapentaenoyl-CoA [cytosol] + H+ [cytosol] + NADPH [cytosol] + 0.0016244 prot_Q9NZ01 [extracellular] => (9Z,12Z,15Z,18Z)-tetracosatetraenoyl-CoA [cytosol] + NADP+ [cytosol] | several | - | TECR | -
HMR_2403: HMR 2403 | (9Z,12Z,15Z,18Z)-tetracosatetraenoyl-CoA + H+ + NADPH + O2 => (6Z,9Z,12Z,15Z,18Z)-tetracosapentaenoyl-CoA + 2 H2O + NADP+ | cytosol | - | - | -
HMR_2399No2: (No2) | 6.6138e-11 prot_Q9BW72 [extracellular] + pmet_HMR_2399 [cytosol] => 2-trans-9,12,15,18-all-cis-tetracosapentaenoyl-CoA [cytosol] + H2O [cytosol] | several | - | HIGD2A | -
HMR_2399No3: (No3) | 6.6138e-11 prot_B0YJ81 [extracellular] + pmet_HMR_2399 [cytosol] => 2-trans-9,12,15,18-all-cis-tetracosapentaenoyl-CoA [cytosol] + H2O [cytosol] | several | - | HACD1 | -
HMR_2399No4: (No4) | 6.6138e-11 prot_Q5VWC8 [extracellular] + pmet_HMR_2399 [cytosol] => 2-trans-9,12,15,18-all-cis-tetracosapentaenoyl-CoA [cytosol] + H2O [cytosol] | several | - | HACD4 | -
HMR_2399No5: (No5) | 6.6138e-11 prot_Q6Y1H2 [extracellular] + pmet_HMR_2399 [cytosol] => 2-trans-9,12,15,18-all-cis-tetracosapentaenoyl-CoA [cytosol] + H2O [cytosol] | several | - | HACD2 | -
HMR_2395No2: (No2) | 0.00010288 prot_Q9BW60 [extracellular] + pmet_HMR_2395 [cytosol] => 3-oxo-tetracosa-9,12,15,18-all-cis-tetraenoyl-CoA [cytosol] + CO2 [cytosol] + CoA [cytosol] | several | - | ELOVL1 | -
HMR_2395No3: (No3) | 0.00010288 prot_Q9GZR5 [extracellular] + pmet_HMR_2395 [cytosol] => 3-oxo-tetracosa-9,12,15,18-all-cis-tetraenoyl-CoA [cytosol] + CO2 [cytosol] + CoA [cytosol] | several | - | ELOVL4 | -
HMR_2395No4: (No4) | 0.00010288 prot_Q9H5J4 [extracellular] + pmet_HMR_2395 [cytosol] => 3-oxo-tetracosa-9,12,15,18-all-cis-tetraenoyl-CoA [cytosol] + CO2 [cytosol] + CoA [cytosol] | several | - | ELOVL6 | -
HMR_2395No5: (No5) | 0.00010288 prot_Q9NXB9 [extracellular] + pmet_HMR_2395 [cytosol] => 3-oxo-tetracosa-9,12,15,18-all-cis-tetraenoyl-CoA [cytosol] + CO2 [cytosol] + CoA [cytosol] | several | - | ELOVL2 | -
arm_HMR_2408: (arm) | (6Z,9Z,12Z,15Z,18Z)-tetracosapentaenoyl-CoA + O2 => pmet_HMR_2408 | peroxisome | - | ACOX3 or ACOX1 | -
HMR_2408No1: (No1) | 12.8601 prot_O15254 [extracellular] + pmet_HMR_2408 [peroxisome] => H2O2 [peroxisome] + trans-2-all-cis-6,9,12,15,18-tetracosahexaenoyl-CoA [peroxisome] | several | - | ACOX3 | -
HMR_2409No1: (No1) | H2O [peroxisome] + trans-2-all-cis-6,9,12,15,18-tetracosahexaenoyl-CoA [peroxisome] + 1.5288e-07 prot_P40939 [extracellular] + 1.5288e-07 prot_Q08426 [extracellular] + 1.5288e-07 prot_O75521 [extracellular] + 1.5288e-07 prot_P42126 [extracellular] => 3(S)-hydroxy-tetracosa-6,9,12,15,18-all-cis-pentaenoyl-CoA [peroxisome] | several | - | HADHA and EHHADH and ECI1 and ECI2 | -
HMR_2410No1: (No1) | 3(S)-hydroxy-tetracosa-6,9,12,15,18-all-cis-pentaenoyl-CoA [peroxisome] + NAD+ [peroxisome] + 1.5288e-07 prot_Q08426 [extracellular] + 1.5288e-07 prot_P09110 [extracellular] + 1.5288e-07 prot_P51659 [extracellular] => 3-oxo-all-cis-6,9,12,15,18-tetracosapentaenoyl-CoA [peroxisome] + H+ [peroxisome] + NADH [peroxisome] | several | - | ACAA1 and EHHADH and HSD17B4 | -
HMR_2408No2: (No2) | 12.8601 prot_Q15067 [extracellular] + pmet_HMR_2408 [peroxisome] => H2O2 [peroxisome] + trans-2-all-cis-6,9,12,15,18-tetracosahexaenoyl-CoA [peroxisome] | several | - | ACOX1 | -
arm_HMR_2423: (arm) | H+ + linoleoyl-CoA + malonyl-CoA => pmet_HMR_2423 | cytosol | - | ELOVL5 or ELOVL1 or ELOVL4 or ELOVL6 or ELOVL2 | -
HMR_2423No1: (No1) | 0.00010288 prot_Q9NYP7 [extracellular] + pmet_HMR_2423 [cytosol] => 3-oxoeicosa-cis,cis-11,14-dienoyl-CoA [cytosol] + CO2 [cytosol] + CoA [cytosol] | several | - | ELOVL5 | -
HMR_2426No1: (No1) | 3-oxoeicosa-cis,cis-11,14-dienoyl-CoA [cytosol] + H+ [cytosol] + NADPH [cytosol] + 4.7893e-05 prot_Q53GQ0 [extracellular] => (3S)-hydroxy-eicosa-cis,cis-11,14-dienoyl-CoA [cytosol] + NADP+ [cytosol] | several | - | HSD17B12 | -
arm_HMR_2428: (arm) | (3S)-hydroxy-eicosa-cis,cis-11,14-dienoyl-CoA => pmet_HMR_2428 | cytosol | - | HACD3 or HIGD2A or HACD1 or HACD4 or HACD2 | -
HMR_2428No1: (No1) | 6.6138e-11 prot_Q9P035 [extracellular] + pmet_HMR_2428 [cytosol] => H2O [cytosol] + trans,cis,cis-2,11,14-eicosatrienoyl-CoA [cytosol] | several | - | HACD3 | -
HMR_2430No1: (No1) | H+ [cytosol] + NADPH [cytosol] + trans,cis,cis-2,11,14-eicosatrienoyl-CoA [cytosol] + 0.0016244 prot_Q9NZ01 [extracellular] => (11Z,14Z)-eicosadienoyl-CoA [cytosol] + NADP+ [cytosol] | several | - | TECR | -
arm_HMR_2433: (arm) | (11Z,14Z)-eicosadienoyl-CoA + H+ + malonyl-CoA => pmet_HMR_2433 | cytosol | - | ELOVL5 or ELOVL1 or ELOVL4 or ELOVL6 or ELOVL2 | -
HMR_2433No1: (No1) | 0.00010288 prot_Q9NYP7 [extracellular] + pmet_HMR_2433 [cytosol] => 3-oxodocasa-cis,cis-13,16-dienoyl-CoA [cytosol] + CO2 [cytosol] + CoA [cytosol] | several | - | ELOVL5 | -
HMR_2434No1: (No1) | 3-oxodocasa-cis,cis-13,16-dienoyl-CoA [cytosol] + H+ [cytosol] + NADPH [cytosol] + 4.7893e-05 prot_Q53GQ0 [extracellular] => (3S)-hydroxy-docasa-cis,cis-13,16-dienoyl-CoA [cytosol] + NADP+ [cytosol] | several | - | HSD17B12 | -
arm_HMR_2435: (arm) | (3S)-hydroxy-docasa-cis,cis-13,16-dienoyl-CoA => pmet_HMR_2435 | cytosol | - | HACD3 or HIGD2A or HACD1 or HACD4 or HACD2 | -
HMR_2435No1: (No1) | 6.6138e-11 prot_Q9P035 [extracellular] + pmet_HMR_2435 [cytosol] => H2O [cytosol] + trans,cis,cis-2,13,16-docasatrienoyl-CoA [cytosol] | several | - | HACD3 | -
HMR_2436No1: (No1) | H+ [cytosol] + NADPH [cytosol] + trans,cis,cis-2,13,16-docasatrienoyl-CoA [cytosol] + 0.0016244 prot_Q9NZ01 [extracellular] => (13Z,16Z)-docosadienoyl-CoA [cytosol] + NADP+ [cytosol] | several | - | TECR | -
HMR_2435No2: (No2) | 6.6138e-11 prot_Q9BW72 [extracellular] + pmet_HMR_2435 [cytosol] => H2O [cytosol] + trans,cis,cis-2,13,16-docasatrienoyl-CoA [cytosol] | several | - | HIGD2A | -
HMR_2435No3: (No3) | 6.6138e-11 prot_B0YJ81 [extracellular] + pmet_HMR_2435 [cytosol] => H2O [cytosol] + trans,cis,cis-2,13,16-docasatrienoyl-CoA [cytosol] | several | - | HACD1 | -
HMR_2435No4: (No4) | 6.6138e-11 prot_Q5VWC8 [extracellular] + pmet_HMR_2435 [cytosol] => H2O [cytosol] + trans,cis,cis-2,13,16-docasatrienoyl-CoA [cytosol] | several | - | HACD4 | -
HMR_2435No5: (No5) | 6.6138e-11 prot_Q6Y1H2 [extracellular] + pmet_HMR_2435 [cytosol] => H2O [cytosol] + trans,cis,cis-2,13,16-docasatrienoyl-CoA [cytosol] | several | - | HACD2 | -
HMR_2433No2: (No2) | 0.00010288 prot_Q9BW60 [extracellular] + pmet_HMR_2433 [cytosol] => 3-oxodocasa-cis,cis-13,16-dienoyl-CoA [cytosol] + CO2 [cytosol] + CoA [cytosol] | several | - | ELOVL1 | -
HMR_2433No3: (No3) | 0.00010288 prot_Q9GZR5 [extracellular] + pmet_HMR_2433 [cytosol] => 3-oxodocasa-cis,cis-13,16-dienoyl-CoA [cytosol] + CO2 [cytosol] + CoA [cytosol] | several | - | ELOVL4 | -
HMR_2433No4: (No4) | 0.00010288 prot_Q9H5J4 [extracellular] + pmet_HMR_2433 [cytosol] => 3-oxodocasa-cis,cis-13,16-dienoyl-CoA [cytosol] + CO2 [cytosol] + CoA [cytosol] | several | - | ELOVL6 | -
HMR_2433No5: (No5) | 0.00010288 prot_Q9NXB9 [extracellular] + pmet_HMR_2433 [cytosol] => 3-oxodocasa-cis,cis-13,16-dienoyl-CoA [cytosol] + CO2 [cytosol] + CoA [cytosol] | several | - | ELOVL2 | -
HMR_2428No2: (No2) | 6.6138e-11 prot_Q9BW72 [extracellular] + pmet_HMR_2428 [cytosol] => H2O [cytosol] + trans,cis,cis-2,11,14-eicosatrienoyl-CoA [cytosol] | several | - | HIGD2A | -
HMR_2428No3: (No3) | 6.6138e-11 prot_B0YJ81 [extracellular] + pmet_HMR_2428 [cytosol] => H2O [cytosol] + trans,cis,cis-2,11,14-eicosatrienoyl-CoA [cytosol] | several | - | HACD1 | -
HMR_2428No4: (No4) | 6.6138e-11 prot_Q5VWC8 [extracellular] + pmet_HMR_2428 [cytosol] => H2O [cytosol] + trans,cis,cis-2,11,14-eicosatrienoyl-CoA [cytosol] | several | - | HACD4 | -
HMR_2428No5: (No5) | 6.6138e-11 prot_Q6Y1H2 [extracellular] + pmet_HMR_2428 [cytosol] => H2O [cytosol] + trans,cis,cis-2,11,14-eicosatrienoyl-CoA [cytosol] | several | - | HACD2 | -
HMR_2423No2: (No2) | 0.00010288 prot_Q9BW60 [extracellular] + pmet_HMR_2423 [cytosol] => 3-oxoeicosa-cis,cis-11,14-dienoyl-CoA [cytosol] + CO2 [cytosol] + CoA [cytosol] | several | - | ELOVL1 | -
HMR_2423No3: (No3) | 0.00010288 prot_Q9GZR5 [extracellular] + pmet_HMR_2423 [cytosol] => 3-oxoeicosa-cis,cis-11,14-dienoyl-CoA [cytosol] + CO2 [cytosol] + CoA [cytosol] | several | - | ELOVL4 | -
HMR_2423No4: (No4) | 0.00010288 prot_Q9H5J4 [extracellular] + pmet_HMR_2423 [cytosol] => 3-oxoeicosa-cis,cis-11,14-dienoyl-CoA [cytosol] + CO2 [cytosol] + CoA [cytosol] | several | - | ELOVL6 | -
HMR_2423No5: (No5) | 0.00010288 prot_Q9NXB9 [extracellular] + pmet_HMR_2423 [cytosol] => 3-oxoeicosa-cis,cis-11,14-dienoyl-CoA [cytosol] + CO2 [cytosol] + CoA [cytosol] | several | - | ELOVL2 | -
arm_HMR_3452: (arm) | FAD + gamma-linolenoyl-CoA => pmet_HMR_3452 | mitochondria | - | ACADVL or ACADM or ACAD9 | -
HMR_3452No1: (No1) | 6.825e-06 prot_P49748 [extracellular] + pmet_HMR_3452 [mitochondria] => (2E,6Z,9Z,12Z)-octadecatetraenoyl-CoA [mitochondria] + FADH2 [mitochondria] | several | - | ACADVL | -
HMR_3453No1: (No1) | (2E,6Z,9Z,12Z)-octadecatetraenoyl-CoA [mitochondria] + H2O [mitochondria] + 4.9017e-08 prot_P30084 [extracellular] + 4.9017e-08 prot_P40939 [extracellular] + 4.9017e-08 prot_Q08426 [extracellular] => 3(S)-hydroxy-(6Z,9Z,12Z)-octadecatrienoyl-CoA [mitochondria] | several | - | HADHA and EHHADH and ECHS1 | -
HMR_3454No1: (No1) | 3(S)-hydroxy-(6Z,9Z,12Z)-octadecatrienoyl-CoA [mitochondria] + NAD+ [mitochondria] + 1.5288e-07 prot_P40939 [extracellular] + 1.5288e-07 prot_Q16836 [extracellular] + 1.5288e-07 prot_Q99714 [extracellular] => 3-oxo-(6Z,9Z,12Z)-octadecatrienoyl-CoA [mitochondria] + H+ [mitochondria] + NADH [mitochondria] | several | - | HSD17B10 and HADHA and HADH | -
HMR_3454_REVNo1: (reversible) (No1) | 3-oxo-(6Z,9Z,12Z)-octadecatrienoyl-CoA [mitochondria] + H+ [mitochondria] + NADH [mitochondria] + 5.4466e-07 prot_P40939 [extracellular] + 5.4466e-07 prot_Q16836 [extracellular] + 5.4466e-07 prot_Q99714 [extracellular] => 3(S)-hydroxy-(6Z,9Z,12Z)-octadecatrienoyl-CoA [mitochondria] + NAD+ [mitochondria] | several | - | HSD17B10 and HADHA and HADH | -
HMR_3455_REVNo1: (reversible) (No1) | 3-oxo-(6Z,9Z,12Z)-octadecatrienoyl-CoA [mitochondria] + CoA [mitochondria] + 1.8769e-05 prot_P40939 [extracellular] + 1.8769e-05 prot_P42765 [extracellular] + 1.8769e-05 prot_P55084 [extracellular] => (4Z,7Z,10Z)-hexadecatrienoyl-CoA [mitochondria] + acetyl-CoA [mitochondria] | several | - | HADHA and HADHB and ACAA2 | -
HMR_3455No1: (No1) | (4Z,7Z,10Z)-hexadecatrienoyl-CoA [mitochondria] + acetyl-CoA [mitochondria] + 0.00019841 prot_P40939 [extracellular] + 0.00019841 prot_P42765 [extracellular] + 0.00019841 prot_P55084 [extracellular] => 3-oxo-(6Z,9Z,12Z)-octadecatrienoyl-CoA [mitochondria] + CoA [mitochondria] | several | - | HADHA and HADHB and ACAA2 | -
arm_HMR_3456: (arm) | (4Z,7Z,10Z)-hexadecatrienoyl-CoA + O2 => pmet_HMR_3456 | mitochondria | - | ACADVL or ACADM or ACAD9 | -
HMR_3456No1: (No1) | 6.825e-06 prot_P49748 [extracellular] + pmet_HMR_3456 [mitochondria] => (2E,4Z,7Z,10Z)-hexadecatetraenoyl-CoA [mitochondria] + H2O2 [mitochondria] | several | - | ACADVL | -
arm_HMR_3457: (arm) | (2E,4Z,7Z,10Z)-hexadecatetraenoyl-CoA + H+ + NADPH => pmet_HMR_3457 | mitochondria | - | DECR1 or DECR2 | -
HMR_3457No1: (No1) | pmet_HMR_3457 [mitochondria] + 2.924e-05 prot_Q16698 [extracellular] => (3Z,7Z,10Z)-hexadecatrienoyl-CoA [mitochondria] + NADP+ [mitochondria] | several | - | DECR1 | -
arm_HMR_3458: (arm) | (3Z,7Z,10Z)-hexadecatrienoyl-CoA => pmet_HMR_3458 | mitochondria | - | ECI1 or ECI2 | -
HMR_3458No1: (No1) | 1.0175e-05 prot_P42126 [extracellular] + pmet_HMR_3458 [mitochondria] => trans,cis,cis-2,7,10-hexadecatrienoyl-CoA [mitochondria] | several | - | ECI1 | -
HMR_3458No2: (No2) | 1.0175e-05 prot_O75521 [extracellular] + pmet_HMR_3458 [mitochondria] => trans,cis,cis-2,7,10-hexadecatrienoyl-CoA [mitochondria] | several | - | ECI2 | -
arm_HMR_3457_REV: (reversible) (arm) | (3Z,7Z,10Z)-hexadecatrienoyl-CoA + NADP+ => pmet_HMR_3457_REV | mitochondria | - | DECR1 or DECR2 | -
HMR_3457_REVNo1: (reversible) (No1) | 6.4094e-05 prot_Q16698 [extracellular] + pmet_HMR_3457_REV [mitochondria] => (2E,4Z,7Z,10Z)-hexadecatetraenoyl-CoA [mitochondria] + H+ [mitochondria] + NADPH [mitochondria] | several | - | DECR1 | -
HMR_3457_REVNo2: (reversible) (No2) | 6.4094e-05 prot_Q9NUI1 [extracellular] + pmet_HMR_3457_REV [mitochondria] => (2E,4Z,7Z,10Z)-hexadecatetraenoyl-CoA [mitochondria] + H+ [mitochondria] + NADPH [mitochondria] | several | - | DECR2 | -
HMR_3457No2: (No2) | pmet_HMR_3457 [mitochondria] + 2.924e-05 prot_Q9NUI1 [extracellular] => (3Z,7Z,10Z)-hexadecatrienoyl-CoA [mitochondria] + NADP+ [mitochondria] | several | - | DECR2 | -
HMR_3456No2: (No2) | 1.4468e-05 prot_P11310 [extracellular] + pmet_HMR_3456 [mitochondria] => (2E,4Z,7Z,10Z)-hexadecatetraenoyl-CoA [mitochondria] + H2O2 [mitochondria] | several | - | ACADM | -
HMR_3456No3: (No3) | 2.8637e-08 prot_Q9H845 [extracellular] + pmet_HMR_3456 [mitochondria] => (2E,4Z,7Z,10Z)-hexadecatetraenoyl-CoA [mitochondria] + H2O2 [mitochondria] | several | - | ACAD9 | -
HMR_3452No2: (No2) | 1.4468e-05 prot_P11310 [extracellular] + pmet_HMR_3452 [mitochondria] => (2E,6Z,9Z,12Z)-octadecatetraenoyl-CoA [mitochondria] + FADH2 [mitochondria] | several | - | ACADM | -
HMR_3452No3: (No3) | 2.8637e-08 prot_Q9H845 [extracellular] + pmet_HMR_3452 [mitochondria] => (2E,6Z,9Z,12Z)-octadecatetraenoyl-CoA [mitochondria] + FADH2 [mitochondria] | several | - | ACAD9 | -